# De Novo Triacylglycerol Biosynthesis TG(8:0/12:0/i-14:0) (SMP0037175, PW038078)

Organism: Homo sapiens
Category: Metabolic

## Description
A triglyceride (TG, triacylglycerol, TAG, or triacylglyceride) is an ester derived from glycerol and three fatty acids. Triglycerides are the main constituents of body fat in humans and other animals, as well as vegetable fat. They are also present in the blood to enable the bidirectional transference of adipose fat and blood glucose from the liver, and are a major component of human skin oils. (Wikipedia) De novo biosynthesis of triglycerides is also known as the phosphatidic acid pathway, and it is mainly associated with the liver and adipose tissue. All membrane-localized enzymes are coloured dark green in the image. First, dihydroxyacetone phosphate (or glycerone phosphate) from glycolysis is used by the cytosolic enzyme glycerol-3-phosphate dehydrogenase [NAD(+)] to synthesize sn-glycerol 3-phosphate. Second, the mitochondrial outer membrane enzyme glycerol-3-phosphate acyltransferase esterifies an acyl-group to the sn-1 position of sn-glycerol 3-phosphate to form 1-acyl-sn-glycerol 3-phosphate (lysophosphatidic acid or LPA). The next three steps are localized to the endoplasmic reticulum membrane. The enzyme 1-acyl-sn-glycerol-3-phosphate acyltransferase converts LPA into phosphatidic acid (1,2-diacyl-sn-glycerol 3-phosphate) by esterifying an acyl-group to the sn-2 position of the glycerol backbone. Next, magnesium-dependent phosphatidate phosphatase catalyzes the conversion of phosphatidic acid into diacylglycerol. Last, the enzyme diacylglycerol O-acyltransferase synthesizes triacylglycerol from diacylglycerol and a fatty acyl-CoA.

## Reactions and transport
1. NADH + Dihydroxyacetone phosphate + Hydrogen Ion => NAD + Glycerol 3-phosphate; enzyme: Glycerol-3-phosphate dehydrogenase [NAD(+)], cytoplasmic (GPD1)
2. Octanoyl-CoA + Glycerol 3-phosphate => Coenzyme A + LPA(8:0/0:0); enzyme: Glycerol-3-phosphate acyltransferase 1, mitochondrial (GPAM)
3. LPA(8:0/0:0) + Lauroyl-CoA => Coenzyme A + PA(8:0/12:0); enzyme: 1-acyl-sn-glycerol-3-phosphate acyltransferase alpha (AGPAT1)
4. PA(8:0/12:0) + Water => DG(8:0/12:0/0:0) + Phosphate; enzyme: Phosphatidate phosphatase LPIN1 (LPIN1)
5. Isotetradecanoyl-CoA + DG(8:0/12:0/0:0) => Coenzyme A + TG(8:0/12:0/i-14:0); enzyme: Diacylglycerol O-acyltransferase 1 (DGAT1)

## Linked pathways
Glycolysis via Dihydroxyacetone phosphate

## Proteins
Glycerol-3-phosphate acyltransferase 1, mitochondrial (GPAM, Q9HCL2); Glycerol-3-phosphate dehydrogenase [NAD(+)], cytoplasmic (GPD1, P21695); 1-acyl-sn-glycerol-3-phosphate acyltransferase alpha (AGPAT1, Q99943); Diacylglycerol O-acyltransferase 1 (DGAT1, O75907); Phosphatidate phosphatase LPIN1 (LPIN1, Q14693)

## Metabolites
Coenzyme A; DG(8:0/12:0/0:0); Dihydroxyacetone phosphate; Glycerol 3-phosphate; Hydrogen Ion; Isotetradecanoyl-CoA; LPA(8:0/0:0); Lauroyl-CoA; NAD; NADH; Octanoyl-CoA; PA(8:0/12:0); Phosphate; TG(8:0/12:0/i-14:0); Water

## References
PMID 18238778, PMID 21873652, PMID 16214399, PMID 8944226, PMID 24549054, PMID 7772607, PMID 14702039, PMID 17974005